One subsystem of BiGGr 562_28435, a genome-scale metabolic model of Escherichia coli (genome 562.28435): 365 reactions and 288 genes (part 1 of 3).

1. sucrose transport via PEP:Pyr  (periplasm)
   phosphonatoenolpyruvate [cytosol] + sucrose [periplasm] → pyruvate [cytosol] + sucrose 6(F)-phosphate(2-) [cytosol]
   Genes: DFLGBDMJ_03697 and DFLGBDMJ_03699 and DFLGBDMJ_03698 and DFLGBDMJ_03686

2. pyruvate reversible transport via proton symport (periplasm)
   hydron [periplasm] + pyruvate [periplasm] ⇌ hydron [cytosol] + pyruvate [cytosol]

3. 2-oxoglutarate reversible transport via symport (periplasm)
   2-oxoglutarate(2-) [periplasm] + hydron [periplasm] ⇌ 2-oxoglutarate(2-) [cytosol] + hydron [cytosol]
   Genes: DFLGBDMJ_03532

4. L-tryptophan reversible transport via proton symport (periplasm)
   hydron [periplasm] + L-tryptophan zwitterion [periplasm] ⇌ hydron [cytosol] + L-tryptophan zwitterion [cytosol]
   Genes: DFLGBDMJ_02916 or DFLGBDMJ_02362 or DFLGBDMJ_01570

5. L-tyrosine reversible transport via proton symport (periplasm)
   hydron [periplasm] + L-tyrosine [periplasm] ⇌ hydron [cytosol] + L-tyrosine [cytosol]
   Genes: DFLGBDMJ_04189 or DFLGBDMJ_01570

6. acetoacetate transport via proton symport  (periplasm)
   acetoacetate [periplasm] + hydron [periplasm] ⇌ acetoacetate [cytosol] + hydron [cytosol]
   Genes: DFLGBDMJ_03871

7. L-arabinose transport via proton symport (periplasm)
   aldehydo-L-arabinose [periplasm] + hydron [periplasm] ⇌ aldehydo-L-arabinose [cytosol] + hydron [cytosol]
   Genes: DFLGBDMJ_03239

8. L-arabinose transport via proton antiport (periplasm)
   aldehydo-L-arabinose [cytosol] + hydron [periplasm] → aldehydo-L-arabinose [periplasm] + hydron [cytosol]
   Genes: DFLGBDMJ_04596

9. L-arabinose transport via ABC system (periplasm), EC 3.6.3.17
   aldehydo-L-arabinose [periplasm] + ATP(4-) [cytosol] + H2O [cytosol] → ADP(3-) [cytosol] + aldehydo-L-arabinose [cytosol] + hydron [cytosol] + phosphate [cytosol]
   Genes: DFLGBDMJ_04197 and DFLGBDMJ_04195 and DFLGBDMJ_04196

10. adenine transport via proton symport (reversible) (periplasm)
   adenine [periplasm] + hydron [periplasm] ⇌ adenine [cytosol] + hydron [cytosol]
   Genes: DFLGBDMJ_02415 or DFLGBDMJ_02357 or DFLGBDMJ_02403

11. allantoin transport in via proton symport (periplasm)
   1-(5-hydroxy-2-oxo-2,3-dihydroimidazol-4-yl)urea [periplasm] + hydron [periplasm] ⇌ 1-(5-hydroxy-2-oxo-2,3-dihydroimidazol-4-yl)urea [cytosol] + hydron [cytosol]
   Genes: DFLGBDMJ_01173

12. L-asparagine reversible transport via proton symport (periplasm)
   L-asparagine [periplasm] + hydron [periplasm] ⇌ L-asparagine [cytosol] + hydron [cytosol]
   Genes: DFLGBDMJ_04683

13. L-fucose transport via proton symport (periplasm)
   alpha-L-fucose [periplasm] + hydron [periplasm] ⇌ alpha-L-fucose [cytosol] + hydron [cytosol]
   Genes: DFLGBDMJ_03281

14. D-galactarte transport via proton symport, reversible (periplasm)
   galactarate(2-) [periplasm] + hydron [periplasm] ⇌ galactarate(2-) [cytosol] + hydron [cytosol]
   Genes: DFLGBDMJ_03293 or DFLGBDMJ_02952

15. acetate reversible transport via proton symport (periplasm)
   acetate [periplasm] + hydron [periplasm] ⇌ acetate [cytosol] + hydron [cytosol]
   Genes: DFLGBDMJ_01670

16. 2-dehydro-3-deoxy-D-gluconate transport via proton symport, reversible (periplasm)
   2-dehydro-3-deoxy-D-gluconate [periplasm] + hydron [periplasm] ⇌ 2-dehydro-3-deoxy-D-gluconate [cytosol] + hydron [cytosol]
   Genes: DFLGBDMJ_02159

17. Butyrate transport via proton symport, reversible (periplasm)
   butyrate [periplasm] + hydron [periplasm] ⇌ butyrate [cytosol] + hydron [cytosol]
   Genes: DFLGBDMJ_03871

18. L-carnitine outward transport (H+ antiport)
   (R)-carnitine [periplasm] + hydron [periplasm] ⇌ (R)-carnitine [cytosol] + hydron [cytosol]
   Genes: DFLGBDMJ_01949

19. D-carnitine outward transport (H+ antiport)
   (S)-carnitine [periplasm] + hydron [periplasm] ⇌ (S)-carnitine [cytosol] + hydron [cytosol]
   Genes: DFLGBDMJ_01949

20. L-carnitine/D-carnitine antiporter (periplasm)
   (S)-carnitine [cytosol] + (R)-carnitine [periplasm] → (S)-carnitine [periplasm] + (R)-carnitine [cytosol]
   Genes: DFLGBDMJ_01639

21. D-carnitine transport via ABC system (periplasm)
   ATP(4-) [cytosol] + (S)-carnitine [periplasm] + H2O [cytosol] → ADP(3-) [cytosol] + (S)-carnitine [cytosol] + hydron [cytosol] + phosphate [cytosol]
   Genes: DFLGBDMJ_03402 and DFLGBDMJ_03404 and DFLGBDMJ_03403

22. cronobetaine outward transport (H+ antiport)
   (E)-4-(trimethylammonio)but-2-enoate [periplasm] + hydron [periplasm] ⇌ (E)-4-(trimethylammonio)but-2-enoate [cytosol] + hydron [cytosol]
   Genes: DFLGBDMJ_01949

23. phenylacetaldehyde reversible transport via proton symport (periplasm)
   hydron [periplasm] + phenylacetaldehyde [periplasm] ⇌ hydron [cytosol] + phenylacetaldehyde [cytosol]

24. L-lactate reversible transport via proton symport (periplasm)
   hydron [periplasm] + (S)-lactate [periplasm] ⇌ hydron [cytosol] + (S)-lactate [cytosol]
   Genes: DFLGBDMJ_02463 or DFLGBDMJ_03102

25. Indole transport via proton symport, irreversible (periplasm)
   hydron [cytosol] + 3H-indole [cytosol] → hydron [periplasm] + 3H-indole [periplasm]
   Genes: (DFLGBDMJ_02811 and DFLGBDMJ_02812) and DFLGBDMJ_03037

26. succinate transport via proton symport (2 H) (periplasm)
   2 hydron [periplasm] + succinate(2-) [periplasm] → 2 hydron [cytosol] + succinate(2-) [cytosol]
   Genes: DFLGBDMJ_02548 or DFLGBDMJ_01670

27. L-proline reversible transport via proton symport (periplasm)
   hydron [periplasm] + L-proline [periplasm] ⇌ hydron [cytosol] + L-proline [cytosol]
   Genes: DFLGBDMJ_01949 or DFLGBDMJ_01275

28. D-fructuronate transport via proton symport, reversible (periplasm)
   D-fructofuranuronate [periplasm] + hydron [periplasm] ⇌ D-fructofuranuronate [cytosol] + hydron [cytosol]
   Genes: DFLGBDMJ_01769

29. D-glycerate transport via proton symport, reversible (periplasm)
   D-glycerate [periplasm] + hydron [periplasm] ⇌ D-glycerate [cytosol] + hydron [cytosol]
   Genes: DFLGBDMJ_02952 or DFLGBDMJ_03293

30. L-glutamate transport via proton symport, reversible (periplasm)
   L-glutamate(1-) [periplasm] + hydron [periplasm] ⇌ L-glutamate(1-) [cytosol] + hydron [cytosol]
   Genes: DFLGBDMJ_01987

31. 4-aminobutyrate/glutamate antiport (periplasm)
   gamma-aminobutyric acid [cytosol] + L-glutamate(1-) [periplasm] ⇌ gamma-aminobutyric acid [periplasm] + L-glutamate(1-) [cytosol]
   Genes: DFLGBDMJ_04648

32. 4-aminobutyrate transport in via proton symport (periplasm)
   gamma-aminobutyric acid [periplasm] + hydron [periplasm] → gamma-aminobutyric acid [cytosol] + hydron [cytosol]
   Genes: DFLGBDMJ_03418

33. 3-hydroxycinnamic acid transport via proton symport, reversible (periplasm)
   trans-3-coumarate [periplasm] + hydron [periplasm] ⇌ trans-3-coumarate [cytosol] + hydron [cytosol]
   Genes: DFLGBDMJ_01316

34. L-histidine reversible transport via proton symport (periplasm)
   hydron [periplasm] + L-histidine zwitterion [periplasm] ⇌ hydron [cytosol] + L-histidine zwitterion [cytosol]
   Genes: DFLGBDMJ_01570

35. D-galacturonate transport via proton symport, reversible (periplasm)
   aldehydo-D-galacturonate [periplasm] + hydron [periplasm] ⇌ aldehydo-D-galacturonate [cytosol] + hydron [cytosol]
   Genes: DFLGBDMJ_02981

36. D-gluconate transport via proton symport, reversible (periplasm)
   D-gluconate [periplasm] + hydron [periplasm] ⇌ D-gluconate [cytosol] + hydron [cytosol]
   Genes: DFLGBDMJ_01769 or DFLGBDMJ_02639 or DFLGBDMJ_02660

37. D-glucarate transport via proton symport, reversible (periplasm)
   D-glucarate(2-) [periplasm] + hydron [periplasm] ⇌ D-glucarate(2-) [cytosol] + hydron [cytosol]
   Genes: DFLGBDMJ_02952 or DFLGBDMJ_03293

38. 3-phenylpropionate transport via proton symport, reversible (periplasm)
   hydron [periplasm] + 3-phenylpropionate [periplasm] ⇌ hydron [cytosol] + 3-phenylpropionate [cytosol]
   Genes: DFLGBDMJ_03583

39. D-glucuronate transport via proton symport, reversible (periplasm)
   D-glucopyranuronate [periplasm] + hydron [periplasm] ⇌ D-glucopyranuronate [cytosol] + hydron [cytosol]
   Genes: DFLGBDMJ_02159 or DFLGBDMJ_02981

40. glycolate transport via proton symport, reversible (periplasm)
   glycolate [periplasm] + hydron [periplasm] ⇌ glycolate [cytosol] + hydron [cytosol]
   Genes: DFLGBDMJ_02463 or DFLGBDMJ_03102

41. 3-(3-hydroxyphenyl)propionate transport via proton symport, reversible (periplasm)
   3-(3-hydroxyphenyl)propanoate [periplasm] + hydron [periplasm] ⇌ 3-(3-hydroxyphenyl)propanoate [cytosol] + hydron [cytosol]
   Genes: DFLGBDMJ_01316

42. hexanoate transport via proton symport, reversible (periplasm)
   hydron [periplasm] + hexanoate [periplasm] ⇌ hydron [cytosol] + hexanoate [cytosol]
   Genes: DFLGBDMJ_03871

43. D-lactate transport via proton symport (periplasm)
   hydron [periplasm] + (R)-lactate [periplasm] ⇌ hydron [cytosol] + (R)-lactate [cytosol]
   Genes: DFLGBDMJ_02463 or DFLGBDMJ_03102

44. L-phenylalanine reversible transport via proton symport (periplasm)
   hydron [periplasm] + L-phenylalanine zwitterion [periplasm] ⇌ hydron [cytosol] + L-phenylalanine zwitterion [cytosol]
   Genes: DFLGBDMJ_01129 or DFLGBDMJ_01570

45. 5-Methylthio-D-ribose transport via proton symport (periplasm)
   S-methyl-5-thio-D-ribofuranose [cytosol] + hydron [cytosol] → S-methyl-5-thio-D-ribofuranose [periplasm] + hydron [periplasm]

46. thymidine transport in via proton symport (periplasm)
   hydron [periplasm] + thymidine [periplasm] → hydron [cytosol] + thymidine [cytosol]
   Genes: DFLGBDMJ_03110 or DFLGBDMJ_03718

47. 3-hydroxypropionate transport via proton symport (periplasm)
   3-hydroxypropionate [cytosol] + hydron [cytosol] → 3-hydroxypropionate [periplasm] + hydron [periplasm]

48. D-xylose transport in via proton symport (periplasm)
   hydron [periplasm] + D-xylopyranose [periplasm] → hydron [cytosol] + D-xylopyranose [cytosol]
   Genes: DFLGBDMJ_02038

49. p-aminobenzoyl glutamate:H+ symporter
   N-(4-aminobenzoyl)-L-glutamate [periplasm] + hydron [periplasm] ⇌ N-(4-aminobenzoyl)-L-glutamate [cytosol] + hydron [cytosol]
   Genes: DFLGBDMJ_04791

50. thymidine transport in via proton symport (periplasm)
   hydron [periplasm] + thymidine [periplasm] ⇌ hydron [cytosol] + thymidine [cytosol]
   Genes: GAP

51. Xanthosine transport via proton symport (periplasm)
   hydron [periplasm] + xanthosine [periplasm] ⇌ hydron [cytosol] + xanthosine [cytosol]
   Genes: GAP

52. adenosine transport in via proton symport (periplasm)
   adenosine [periplasm] + hydron [periplasm] ⇌ adenosine [cytosol] + hydron [cytosol]
   Genes: GAP

53. cytidine transport in via proton symport (periplasm)
   cytidine [periplasm] + hydron [periplasm] ⇌ cytidine [cytosol] + hydron [cytosol]
   Genes: GAP

54. L-idonate transport via proton symport, reversible (periplasm), EC 3.6.3
   hydron [periplasm] + L-idonate [periplasm] ⇌ hydron [cytosol] + L-idonate [cytosol]
   Genes: GAP

55. 5-Dehydro-D-gluconate transport via proton symport, reversible (periplasm)
   5-dehydro-D-gluconate [periplasm] + hydron [periplasm] ⇌ 5-dehydro-D-gluconate [cytosol] + hydron [cytosol]
   Genes: GAP

56. L-xylulose transport in via proton symport (periplasm)
   hydron [periplasm] + L-xylulose [periplasm] → hydron [cytosol] + L-xylulose [cytosol]
   Genes: DFLGBDMJ_02496 and DFLGBDMJ_02495 and DFLGBDMJ_02494

57. N-acetylneuraminate proton symport (periplasm)
   N-acetyl-beta-neuraminate [periplasm] + hydron [periplasm] → N-acetyl-beta-neuraminate [cytosol] + hydron [cytosol]
   Genes: DFLGBDMJ_02852

58. adenosine transport in via proton symport (periplasm)
   adenosine [periplasm] + hydron [periplasm] → adenosine [cytosol] + hydron [cytosol]
   Genes: DFLGBDMJ_03110 or DFLGBDMJ_03718

59. L-aspartate transport in via proton symport (periplasm)
   L-aspartate(1-) [periplasm] + hydron [periplasm] → L-aspartate(1-) [cytosol] + hydron [cytosol]
   Genes: DFLGBDMJ_01987

60. succinate:aspartate antiporter (periplasm)
   L-aspartate(1-) [periplasm] + succinate(2-) [cytosol] ⇌ L-aspartate(1-) [cytosol] + succinate(2-) [periplasm]
   Genes: DFLGBDMJ_01920 or DFLGBDMJ_01936 or DFLGBDMJ_01078

61. L-aspartate uptake via facillitated diffusion
   L-aspartate(1-) [periplasm] ⇌ L-aspartate(1-) [cytosol]
   Genes: DFLGBDMJ_00450

62. succinate:fumarate antiporter (periplasm)
   fumarate(2-) [periplasm] + succinate(2-) [cytosol] ⇌ fumarate(2-) [cytosol] + succinate(2-) [periplasm]
   Genes: DFLGBDMJ_01936 or DFLGBDMJ_01078 or DFLGBDMJ_01920

63. fumarate transport via diffusion in (periplasm)
   fumarate(2-) [periplasm] ⇌ fumarate(2-) [cytosol]
   Genes: DFLGBDMJ_00450

64. Tartrate/succinate antiporter (periplasm)
   succinate(2-) [cytosol] + L-tartrate(2-) [periplasm] ⇌ succinate(2-) [periplasm] + L-tartrate(2-) [cytosol]
   Genes: DFLGBDMJ_03011

65. Succintate transport via proton symport (3 H) (periplasm)
   3 hydron [periplasm] + succinate(2-) [periplasm] → 3 hydron [cytosol] + succinate(2-) [cytosol]
   Genes: DFLGBDMJ_01936 or DFLGBDMJ_01920

66. Citrate transport via succinate antiport (periplasm)
   citrate(3-) [periplasm] + succinate(2-) [cytosol] → citrate(3-) [cytosol] + succinate(2-) [periplasm]
   Genes: DFLGBDMJ_01087

67. citrate transport out via proton antiport (periplasm)
   citrate(3-) [cytosol] + hydron [periplasm] → citrate(3-) [periplasm] + hydron [cytosol]

68. succinate:malate antiporter (periplasm)
   (S)-malate(2-) [periplasm] + succinate(2-) [cytosol] ⇌ (S)-malate(2-) [cytosol] + succinate(2-) [periplasm]
   Genes: DFLGBDMJ_01920 or DFLGBDMJ_01936 or DFLGBDMJ_01078

69. L-malate transport out via proton antiport (periplasm)
   hydron [periplasm] + (S)-malate(2-) [cytosol] → hydron [cytosol] + (S)-malate(2-) [periplasm]

70. Malate transport via proton symport (2 H) (periplasm)
   2 hydron [periplasm] + (S)-malate(2-) [periplasm] → 2 hydron [cytosol] + (S)-malate(2-) [cytosol]
   Genes: DFLGBDMJ_02548

71. Malate transport via proton symport (3 H) (periplasm)
   3 hydron [periplasm] + (S)-malate(2-) [periplasm] → 3 hydron [cytosol] + (S)-malate(2-) [cytosol]
   Genes: DFLGBDMJ_01936 or DFLGBDMJ_01920

72. succinate:D-tartrate antiporter (periplasm)
   succinate(2-) [cytosol] + D-tartrate(2-) [periplasm] ⇌ succinate(2-) [periplasm] + D-tartrate(2-) [cytosol]
   Genes: DFLGBDMJ_01936

73. succinate transport via diffusion in (periplasm)
   succinate(2-) [periplasm] ⇌ succinate(2-) [cytosol]
   Genes: DFLGBDMJ_00450

74. Aspartate transport via proton symport (2 H) (periplasm)
   L-aspartate(1-) [periplasm] + 2 hydron [periplasm] → L-aspartate(1-) [cytosol] + 2 hydron [cytosol]
   Genes: DFLGBDMJ_02548

75. L-asparate transport via proton symport (3 H) (periplasm)
   L-aspartate(1-) [periplasm] + 3 hydron [periplasm] → L-aspartate(1-) [cytosol] + 3 hydron [cytosol]
   Genes: DFLGBDMJ_01920 or DFLGBDMJ_01936

76. deoxyguanosine transport in via proton symport (periplasm)
   2'-deoxyguanosine [periplasm] + hydron [periplasm] → 2'-deoxyguanosine [cytosol] + hydron [cytosol]
   Genes: DFLGBDMJ_03110

77. deoxyinosine transport in via proton symport (periplasm)
   2'-deoxyinosine [periplasm] + hydron [periplasm] → 2'-deoxyinosine [cytosol] + hydron [cytosol]
   Genes: DFLGBDMJ_03110

78. deoxyuridine transport in via proton symport (periplasm)
   2'-deoxyuridine [periplasm] + hydron [periplasm] → 2'-deoxyuridine [cytosol] + hydron [cytosol]
   Genes: DFLGBDMJ_03718 or DFLGBDMJ_03110

79. D-galactose transport in via proton symport (periplasm)
   alpha-D-galactose [periplasm] + hydron [periplasm] → alpha-D-galactose [cytosol] + hydron [cytosol]
   Genes: DFLGBDMJ_03131

80. Fumarate transport via proton symport (2 H) (periplasm)
   fumarate(2-) [periplasm] + 2 hydron [periplasm] → fumarate(2-) [cytosol] + 2 hydron [cytosol]
   Genes: DFLGBDMJ_02548

81. Fumarate transport via proton symport (3 H) (periplasm)
   fumarate(2-) [periplasm] + 3 hydron [periplasm] → fumarate(2-) [cytosol] + 3 hydron [cytosol]
   Genes: DFLGBDMJ_01920 or DFLGBDMJ_01936 or DFLGBDMJ_01078

82. cytosine transport in via proton symport (periplasm)
   cytosine [periplasm] + hydron [periplasm] → cytosine [cytosol] + hydron [cytosol]
   Genes: DFLGBDMJ_01333

83. Cyanate transport via proton symport (periplasm)
   cyanate [periplasm] + hydron [periplasm] → cyanate [cytosol] + hydron [cytosol]
   Genes: DFLGBDMJ_01328

84. cytidine transport in via proton symport (periplasm)
   cytidine [periplasm] + hydron [periplasm] → cytidine [cytosol] + hydron [cytosol]
   Genes: DFLGBDMJ_03718 or DFLGBDMJ_03110

85. deoxyadenosine transport in via proton symport (periplasm)
   2'-deoxyadenosine [periplasm] + hydron [periplasm] → 2'-deoxyadenosine [cytosol] + hydron [cytosol]
   Genes: DFLGBDMJ_03718 or DFLGBDMJ_03110

86. deoxycytidine transport in via proton symport (periplasm)
   2'-deoxycytidine [periplasm] + hydron [periplasm] → 2'-deoxycytidine [cytosol] + hydron [cytosol]
   Genes: DFLGBDMJ_03718 or DFLGBDMJ_03110

87. Lysine/Cadaverine antiporter (periplasm)
   cadaverine(2+) [cytosol] + hydron [periplasm] + L-lysinium(1+) [periplasm] → cadaverine(2+) [periplasm] + hydron [cytosol] + L-lysinium(1+) [cytosol]
   Genes: DFLGBDMJ_01926

88. L-lysine transport out via proton antiport (cytoplasm to periplasm)
   hydron [periplasm] + L-lysinium(1+) [cytosol] → hydron [cytosol] + L-lysinium(1+) [periplasm]
   Genes: DFLGBDMJ_03148 or DFLGBDMJ_00784

89. L-lysine transport via ABC system (periplasm), EC 3.6.3.21
   ATP(4-) [cytosol] + H2O [cytosol] + L-lysinium(1+) [periplasm] → ADP(3-) [cytosol] + hydron [cytosol] + L-lysinium(1+) [cytosol] + phosphate [cytosol]
   Genes: DFLGBDMJ_03789 and DFLGBDMJ_03791 and DFLGBDMJ_03787 and DFLGBDMJ_03790

90. L-lysine transport in via proton symport (periplasm)
   hydron [periplasm] + L-lysinium(1+) [periplasm] → hydron [cytosol] + L-lysinium(1+) [cytosol]
   Genes: DFLGBDMJ_03939

91. enterochelin transport (secretion)
   enterobactin [cytosol] + hydron [periplasm] → enterobactin [periplasm] + hydron [cytosol]
   Genes: DFLGBDMJ_01109

92. putrescine transport in via proton symport
   hydron [periplasm] + 1,4-butanediammonium [periplasm] → hydron [cytosol] + 1,4-butanediammonium [cytosol]
   Genes: DFLGBDMJ_01019 or DFLGBDMJ_04823 or DFLGBDMJ_04086

93. putrescine/ornithine antiporter (periplasm)
   L-ornithinium(1+) [cytosol] + 1,4-butanediammonium [periplasm] ⇌ L-ornithinium(1+) [periplasm] + 1,4-butanediammonium [cytosol]
   Genes: DFLGBDMJ_01019

94. ornithine transport via ABC system (periplasm), EC 3.6.3.21
   ATP(4-) [cytosol] + H2O [cytosol] + L-ornithinium(1+) [periplasm] → ADP(3-) [cytosol] + hydron [cytosol] + L-ornithinium(1+) [cytosol] + phosphate [cytosol]
   Genes: DFLGBDMJ_03790 and DFLGBDMJ_03789 and DFLGBDMJ_03791 and DFLGBDMJ_03787

95. arginine/ornithine antiporter (periplasm)
   L-argininium(1+) [periplasm] + L-ornithinium(1+) [cytosol] ⇌ L-argininium(1+) [cytosol] + L-ornithinium(1+) [periplasm]
   Genes: DFLGBDMJ_04509

96. Arginine/agmatine antiport (periplasm)
   agmatinium(2+) [cytosol] + L-argininium(1+) [periplasm] ⇌ agmatinium(2+) [periplasm] + L-argininium(1+) [cytosol]
   Genes: DFLGBDMJ_01944

97. L-arginine transport out via proton antiport (cytoplasm to periplasm)
   L-argininium(1+) [cytosol] + hydron [periplasm] → L-argininium(1+) [periplasm] + hydron [cytosol]
   Genes: DFLGBDMJ_03148

98. L-arginine transport via ABC system (periplasm), EC 3.6.3.21
   L-argininium(1+) [periplasm] + ATP(4-) [cytosol] + H2O [cytosol] → ADP(3-) [cytosol] + L-argininium(1+) [cytosol] + hydron [cytosol] + phosphate [cytosol]
   Genes: (DFLGBDMJ_03789 and DFLGBDMJ_03791 and DFLGBDMJ_03787 and DFLGBDMJ_03790) or (DFLGBDMJ_00794 and DFLGBDMJ_00798 and DFLGBDMJ_00795 and DFLGBDMJ_00796 and DFLGBDMJ_00797)

99. Lipoate transport via proton symport (periplasm)
   hydron [periplasm] + (R)-lipoic acid [periplasm] → hydron [cytosol] + (R)-lipoic acid [cytosol]

100. shikimate transport in via proton symport (periplasm)
   hydron [periplasm] + shikimate [periplasm] → hydron [cytosol] + shikimate [cytosol]
   Genes: DFLGBDMJ_04119

101. melibiose transport in via symport (periplasm)
   hydron [periplasm] + melibiose [periplasm] → hydron [cytosol] + melibiose [cytosol]
   Genes: DFLGBDMJ_01939 or DFLGBDMJ_01326

102. melibiose transport in via antiport (periplasm)
   hydron [periplasm] + melibiose [cytosol] → hydron [cytosol] + melibiose [periplasm]
   Genes: DFLGBDMJ_04596

103. L-rhamnose transport via proton symport (periplasm)
   hydron [periplasm] + L-rhamnopyranose [periplasm] → hydron [cytosol] + L-rhamnopyranose [cytosol]
   Genes: DFLGBDMJ_02161

104. inosine transport in via proton symport (periplasm)
   hydron [periplasm] + inosine [periplasm] → hydron [cytosol] + inosine [cytosol]
   Genes: DFLGBDMJ_03110 or DFLGBDMJ_03718

105. inosine transport out via proton antiport (perisplasm)
   hydron [periplasm] + inosine [cytosol] → hydron [cytosol] + inosine [periplasm]
   Genes: DFLGBDMJ_02405

106. L-Lyxose transport via proton symport (periplasm)
   hydron [periplasm] + L-lyxopyranose [periplasm] → hydron [cytosol] + L-lyxopyranose [cytosol]
   Genes: DFLGBDMJ_02161

107. S-methylmethionine permease (periplasm)
   hydron [periplasm] + S-methyl-L-methionine [periplasm] → hydron [cytosol] + S-methyl-L-methionine [cytosol]
   Genes: DFLGBDMJ_01386

108. Lactose transport via proton aniport (periplasm)
   hydron [periplasm] + lactose [cytosol] → hydron [cytosol] + lactose [periplasm]
   Genes: DFLGBDMJ_04596 or DFLGBDMJ_03924 or DFLGBDMJ_01610

109. Lactose transport via proton symport (periplasm)
   hydron [periplasm] + lactose [periplasm] → hydron [cytosol] + lactose [cytosol]
   Genes: DFLGBDMJ_01326

110. D-glucose transport in via proton symport (periplasm)
   D-glucopyranose [periplasm] + hydron [periplasm] → D-glucopyranose [cytosol] + hydron [cytosol]
   Genes: DFLGBDMJ_03131

111. xanthine transport in via proton symport (periplasm)
   hydron [periplasm] + 7H-xanthine [periplasm] → hydron [cytosol] + 7H-xanthine [cytosol]
   Genes: DFLGBDMJ_03188 or DFLGBDMJ_02415 or DFLGBDMJ_03183

112. xanthine reversible transport (periplasm)
   7H-xanthine [periplasm] ⇌ 7H-xanthine [cytosol]

113. guanine transport in via proton symport (periplasm)
   guanine [periplasm] + hydron [periplasm] → guanine [cytosol] + hydron [cytosol]
   Genes: DFLGBDMJ_02415

114. Guanine transport via diffusion (periplasm)
   guanine [periplasm] ⇌ guanine [cytosol]
   Genes: DFLGBDMJ_03186 or DFLGBDMJ_02001

115. formate transport via proton symport (uptake only, periplasm)
   formate [periplasm] + hydron [periplasm] → formate [cytosol] + hydron [cytosol]
   Genes: DFLGBDMJ_00754 or DFLGBDMJ_03628

116. formate transport via diffusion (cytoplasm to periplasm)
   formate [cytosol] → formate [periplasm]
   Genes: DFLGBDMJ_00754 or DFLGBDMJ_03628

117. manganese (Mn+2) transport in via proton symport (periplasm)
   hydron [periplasm] + manganese(2+) [periplasm] → hydron [cytosol] + manganese(2+) [cytosol]
   Genes: DFLGBDMJ_03719

118. manganese transport in via permease (no H+)
   manganese(2+) [cytosol] → manganese(2+) [periplasm]
   Genes: DFLGBDMJ_04287

119. L-homoserineserine efflux via proton symport
   hydron [periplasm] + L-homoserine [cytosol] → hydron [cytosol] + L-homoserine [periplasm]
   Genes: DFLGBDMJ_00849 or DFLGBDMJ_02245

120. uracil transport in via proton symport (periplasm)
   hydron [periplasm] + uracil [periplasm] → hydron [cytosol] + uracil [cytosol]
   Genes: DFLGBDMJ_03623 or DFLGBDMJ_00650

121. uracil export via facillitated diffusion (periplasm)
   uracil [cytosol] → uracil [periplasm]

122. guanosine transport in via proton symport (periplasm)
   guanosine [periplasm] + hydron [periplasm] → guanosine [cytosol] + hydron [cytosol]
   Genes: DFLGBDMJ_03110

123. guanosine transport out via proton antiport (periplasm)
   guanosine [cytosol] + hydron [periplasm] → guanosine [periplasm] + hydron [cytosol]
   Genes: DFLGBDMJ_02405

124. 2,3-diaminopropionate transport in via proton symport
   2,3-diaminopropionate [periplasm] + hydron [periplasm] → 2,3-diaminopropionate [cytosol] + hydron [cytosol]

125. Glycine betaine transport via proton symport (periplasm)
   glycine betaine [periplasm] + hydron [periplasm] → glycine betaine [cytosol] + hydron [cytosol]
   Genes: DFLGBDMJ_04308 or DFLGBDMJ_01949

126. Glycine betaine transport via proton antiport (periplasm)
   glycine betaine [cytosol] + hydron [periplasm] → glycine betaine [periplasm] + hydron [cytosol]
   Genes: GAP

127. Glycine betaine transport via ABC system (periplasm)
   ATP(4-) [cytosol] + glycine betaine [periplasm] + H2O [cytosol] → ADP(3-) [cytosol] + glycine betaine [cytosol] + hydron [cytosol] + phosphate [cytosol]
   Genes: (DFLGBDMJ_03963 and DFLGBDMJ_03965 and DFLGBDMJ_03964 and DFLGBDMJ_03966) or (DFLGBDMJ_03404 and DFLGBDMJ_03402 and DFLGBDMJ_03403)

128. D-galactonate transport via proton symport (periplasm)
   D-galactonate [periplasm] + hydron [periplasm] → D-galactonate [cytosol] + hydron [cytosol]
   Genes: DFLGBDMJ_02379

129. D-serine transport in via proton symport (periplasm)
   hydron [periplasm] + D-serine [periplasm] → hydron [cytosol] + D-serine [cytosol]
   Genes: DFLGBDMJ_01848

130. L-threonine efflux transport via proton antiport (periplasm)
   hydron [periplasm] + L-threonine zwitterion [cytosol] → hydron [cytosol] + L-threonine zwitterion [periplasm]
   Genes: DFLGBDMJ_00849 or DFLGBDMJ_02246

131. L-threonine transport via ABC system (periplasm)
   ATP(4-) [cytosol] + H2O [cytosol] + L-threonine zwitterion [periplasm] → ADP(3-) [cytosol] + hydron [cytosol] + phosphate [cytosol] + L-threonine zwitterion [cytosol]
   Genes: DFLGBDMJ_02622 and DFLGBDMJ_02623 and DFLGBDMJ_02618 and DFLGBDMJ_02621 and DFLGBDMJ_02624

132. L-threonine  via sodium symport (periplasm)
   sodium(1+) [periplasm] + L-threonine zwitterion [periplasm] → sodium(1+) [cytosol] + L-threonine zwitterion [cytosol]
   Genes: DFLGBDMJ_02985

133. L-threonine reversible transport via proton symport (periplasm)
   hydron [periplasm] + L-threonine zwitterion [periplasm] → hydron [cytosol] + L-threonine zwitterion [cytosol]
   Genes: DFLGBDMJ_02960

134. Orotate transport via proton symport (2 H) (periplasm)
   2 hydron [periplasm] + orotate [periplasm] → 2 hydron [cytosol] + orotate [cytosol]
   Genes: DFLGBDMJ_02548

135. D-Malate transport via proton symport (2 H) (periplasm)
   2 hydron [periplasm] + (R)-malate(2-) [periplasm] → 2 hydron [cytosol] + (R)-malate(2-) [cytosol]
   Genes: DFLGBDMJ_02548

136. L-phenylalanine transport out (periplasm)
   L-phenylalanine zwitterion [cytosol] → L-phenylalanine zwitterion [periplasm]
   Genes: DFLGBDMJ_04668

137. L-tyrosine transport out (periplasm)
   L-tyrosine [cytosol] → L-tyrosine [periplasm]
   Genes: DFLGBDMJ_04668

138. L-tryptophan transport out (periplasm)
   L-tryptophan zwitterion [cytosol] → L-tryptophan zwitterion [periplasm]
   Genes: DFLGBDMJ_04668

139. taurine transport via ABC system (periplasm), EC 3.6.3.36
   ATP(4-) [cytosol] + H2O [cytosol] + taurine [periplasm] → ADP(3-) [cytosol] + hydron [cytosol] + phosphate [cytosol] + taurine [cytosol]
   Genes: DFLGBDMJ_01308 and DFLGBDMJ_01306 and DFLGBDMJ_01307

140. NMN transport via NMN glycohydrolase (periplasm), EC 3.2.2.14
   H2O [cytosol] + NMN(-) [periplasm] → hydron [cytosol] + nicotinamide [cytosol] + D-ribofuranose 5-phosphate(2-) [cytosol]

141. thiamine transport via ABC system (periplasm)
   ATP(4-) [cytosol] + H2O [cytosol] + thiamine(1+) [periplasm] → ADP(3-) [cytosol] + hydron [cytosol] + phosphate [cytosol] + thiamine(1+) [cytosol]
   Genes: DFLGBDMJ_01615 and DFLGBDMJ_01613 and DFLGBDMJ_01614

Subsystem: Transport, Inner Membrane